Phenylalanine, tyrosine and tryptophan biosynthesis in Faecalimonas umbilicata
Subsystem of 1912855.5 (emmamglass/ProbioticsAndWomensHealth), a genome-scale metabolic model of Faecalimonas umbilicata. It holds 14 reactions and 16 genes.
The model file names no subsystems; reactions are grouped by the subsystem or pathway that their identifiers have in BiGG, VMH, KEGG or MetaCyc, so a group may be only a fragment of its pathway.
Identifiers like tbi:Tbis_2209 are KEGG genes, often of other species, which seem to stand in for this genome's matching genes.

reaction | equation | compartment | EC | gene rule | PMID
ATP:shikimate 3-phosphotransferase | Shikimate + ATP ⇌ 3-phosphoshikimate + ADP + H+ | cytosol | 2.7.1.71 | tbi:Tbis_2209 | -
3-Phosphoshikimate 1-Carboxyvinyltransferase | Phosphoenolpyruvate + 3-phosphoshikimate → 5-O--1-Carboxyvinyl-3-phosphoshikimate + Phosphate | cytosol | 2.5.1.19 | rto:RTO_04720 | -
Chorismate Synthase | 5-O--1-Carboxyvinyl-3-phosphoshikimate → Phosphate + Chorismate | cytosol | 4.2.3.5 | rgn:RGna_01390 | -
Chorismate Mutase | Chorismate → Prephenate | cytosol | 5.4.99.5 | csh:Closa_0616 or csci:HDCHBGLK_02874 | -
Prephenate Dehydrogenase | NAD + Prephenate → p-hydroxyphenylpyruvate + NADH + CO2 | cytosol | 1.3.1.12 | csci:HDCHBGLK_00077 | -
L-arogenate:2-oxoglutarate aminotransferase | Pretyrosine + Oxaloacetate ⇌ L-Aspartate + Prephenate | cytosol | 2.6.1.57, 2.6.1.78 | mdv:C5Q96_00430 | -
Prephenate Dehydratase | H+ + Prephenate → H2O + CO2 + Phenylpyruvate | cytosol | 4.2.1.51, 4.2.1.91 | csci:HDCHBGLK_02874 or abq:ABAZ39_06145 or lne:FZC33_18180 | -
Shikimate 5-Dehydrogenase | NADP + Shikimate ⇌ 3-Dehydroshikimate + NADPH + H+ | cytosol | 1.1.1.25, 1.1.1.282 | fpa:FPR_10620 or cap:CLDAP_13020 | -
3-Dehydroshikimate hydro-lyase | 3-Dehydroshikimate → Protocatechuate + H2O | cytosol | 4.2.1.118 | anr:Ana3638_20680 | -
3-DEHYDROQUINATE-DEHYDRATASE-RXN | 5-Dehydroquinate ⇌ H2O + 3-Dehydroshikimate | cytosol | 4.2.1.10 | caer:CSV91_03675 | -
L-Arogenate hydro-lyase (decarboxylating) | H+ + Pretyrosine → H2O + CO2 + L-Phenylalanine | cytosol | 4.2.1.51, 4.2.1.91 | csci:HDCHBGLK_02874 or abq:ABAZ39_06145 or lne:FZC33_18180 | -
ANPRT | Anthranilate + PRPP → N-5-phosphoribosyl-anthranilate + PPi + H+ | cytosol | 2.4.2.18 | daa:AKL17_1428 | -
Dahpsyn-Rxn.N | H2O + Phosphoenolpyruvate + D-Erythrose4-phosphate → DAHP + Phosphate | cytosol | 2.5.1.54, 4.1.2.15 | erb:A4V01_12115 | -
3-Dehydroquinate-Synthase-Rxn.D | DAHP → Phosphate + 5-Dehydroquinate | cytosol | 4.2.3.4 | aarg:Aargi30884_23480 | -

Genes: csh:Closa_0616, csci:HDCHBGLK_02874, tbi:Tbis_2209, csci:HDCHBGLK_00077, fpa:FPR_10620, cap:CLDAP_13020, rto:RTO_04720, anr:Ana3638_20680, mdv:C5Q96_00430, abq:ABAZ39_06145, lne:FZC33_18180, daa:AKL17_1428, erb:A4V01_12115, caer:CSV91_03675, aarg:Aargi30884_23480, rgn:RGna_01390